A KEGG organism pathway
Organism: Geotrypetes seraphini (Gaboon caecilian) (Eukaryotes > Animals > Amphibians > Gymnophiona) (part 2 of 3)
Derived from the reference map by orthology, which does not show that the pathway is active here.

## Further reactions
- L-Aspartate <=> Oxaloacetate. L-Aspartate + 2-Oxoglutarate <=> Oxaloacetate + L-Glutamate (R00355, EC 2.6.1.1). Catalysed by aspartate aminotransferase, cytoplasmic: GOT1, GOT1L1; aspartate aminotransferase, mitochondrial: GOT2.
- Pyruvate <=> Phosphoenolpyruvate. ATP + Pyruvate <=> ADP + Phosphoenolpyruvate (R00200, EC 2.7.1.40). Catalysed by pyruvate kinase: PKM (117348287); pyruvate kinase isozymes R/L: PKLR (117350192).
- Pyruvate <=> Acetyl-CoA. Pyruvate + CoA + NAD+ <=> Acetyl-CoA + CO2 + NADH + H+ (R00209, EC 1.2.1.104). Catalysed by pyruvate dehydrogenase E1 component subunit alpha: PDHA1 (117362647); pyruvate dehydrogenase E1 component subunit beta: PDHB (117351253); dihydrolipoyl dehydrogenase: DLD; pyruvate dehydrogenase E2 component (dihydrolipoyllysine-residue acetyltransferase): DLAT (117347513).
- Oxaloacetate <=> Phosphoenolpyruvate. GTP + Oxaloacetate <=> GDP + Phosphoenolpyruvate + CO2 (R00431, EC 4.1.1.32). Catalysed by phosphoenolpyruvate carboxykinase (GTP): PCK1 (117345479), PCK2 (117350147).
- Oxaloacetate <=> Phosphoenolpyruvate. ITP + Oxaloacetate <=> IDP + Phosphoenolpyruvate + CO2 (R00726, EC 4.1.1.32). Catalysed by phosphoenolpyruvate carboxykinase (GTP): PCK1, PCK2.
- Sinapyl alcohol <=> Syringyl lignin (R03919, EC 1.11.1.7). Catalysed by peroxiredoxin 6: 117346417, 117346647.
- 3,4-Dihydroxy-L-phenylalanine <=> Dopamine. 3,4-Dihydroxy-L-phenylalanine <=> Dopamine + CO2 (R02080, EC 4.1.1.28). Catalysed by aromatic-L-amino-acid/L-tryptophan decarboxylase: DDC.
- Dopamine <=> 3,4-Dihydroxyphenylacetaldehyde. Dopamine + H2O + Oxygen <=> 3,4-Dihydroxyphenylacetaldehyde + Ammonia + Hydrogen peroxide (R04300, EC 1.4.3.21, 1.4.3.4). Catalysed by monoamine oxidase: 117362746, 117363071; primary-amine oxidase: 117347623, 117347801.
- L-Tyrosine <=> 3,4-Dihydroxy-L-phenylalanine. L-Tyrosine + Oxygen <=> 3,4-Dihydroxy-L-phenylalanine + H2O (R00731, EC 1.14.18.1). Catalysed by tyrosinase: TYR (117362868).
- L-Tyrosine <=> 3-(4-Hydroxyphenyl)pyruvate. L-Tyrosine + 2-Oxoglutarate <=> 3-(4-Hydroxyphenyl)pyruvate + L-Glutamate (R00734, EC 2.6.1.1, 2.6.1.5). Catalysed by tyrosine aminotransferase: TAT; aspartate aminotransferase, cytoplasmic: GOT1, GOT1L1; aspartate aminotransferase, mitochondrial: GOT2.
- L-Tyrosine <=> Tyramine. L-Tyrosine <=> Tyramine + CO2 (R00736, EC 4.1.1.28). Catalysed by aromatic-L-amino-acid/L-tryptophan decarboxylase: DDC.
- Tyramine <=> Dopamine. Tyramine + Oxygen + NADH + H+ <=> Dopamine + NAD+ + H2O (R02383, EC 1.14.18.1). Catalysed by tyrosinase: TYR.
- L-Tyrosine <=> 3,4-Dihydroxy-L-phenylalanine. L-Tyrosine + Tetrahydrobiopterin + Oxygen <=> 3,4-Dihydroxy-L-phenylalanine + 4a-Hydroxytetrahydrobiopterin (R07212, EC 1.14.16.2). Catalysed by tyrosine 3-monooxygenase: TH (117351959), 117363672.
- Coniferyl alcohol <=> Guaiacyl lignin (R02596, EC 1.11.1.7). Catalysed by peroxiredoxin 6: 117346417, 117346647.
- 4-Coumaryl alcohol <=> p-Hydroxyphenyl lignin (R04007, EC 1.11.1.7). Catalysed by peroxiredoxin 6: 117346417, 117346647.
- Dimethylallyl diphosphate <=> tRNA containing 6-isopentenyladenosine. Dimethylallyl diphosphate + tRNA adenine <=> Diphosphate + tRNA containing 6-isopentenyladenosine (R01122, EC 2.5.1.75). Catalysed by tRNA dimethylallyltransferase: TRIT1 (117364786).
- Menaquinone <=> Menaquinol. Menaquinone + H+ + NADH <=> Menaquinol + NAD+ (R02964, EC 1.6.5.2). Catalysed by NAD(P)H dehydrogenase (quinone): NQO1 (117358626).
- Menaquinol <=> 2,3-Epoxymenaquinone. 2,3-Epoxymenaquinone + Gla protein + H2O <=> Menaquinol + Gla protein precursor + CO2 + Oxygen (R09991, EC 4.1.1.90). Catalysed by vitamin K-dependent gamma-carboxylase: GGCX (117362366).
- Menaquinone <=> 2,3-Epoxymenaquinone. 2,3-Epoxymenaquinone + Dithiothreitol <=> Menaquinone + Oxidized dithiothreitol + H2O (R09992, EC 1.17.4.4). Catalysed by vitamin-K-epoxide reductase (warfarin-sensitive): VKORC1L1 (117349101), VKORC1 (117360752).
- Phylloquinol <=> Phylloquinone. Phylloquinone + NADH + H+ <=> Phylloquinol + NAD+ (R03816, EC 1.6.5.2). Catalysed by NAD(P)H dehydrogenase (quinone): NQO1.
- Phylloquinone <=> Vitamin K1 epoxide. Phylloquinone + Oxidized dithiothreitol + H2O <=> Vitamin K1 epoxide + Dithiothreitol (R03511, EC 1.17.4.4). Catalysed by vitamin-K-epoxide reductase (warfarin-sensitive): VKORC1L1, VKORC1.
- Phylloquinol <=> Vitamin K1 epoxide. Gla protein + Vitamin K1 epoxide + H2O <=> Gla protein precursor + Phylloquinol + CO2 + Oxygen (R05144, EC 4.1.1.90). Catalysed by vitamin K-dependent gamma-carboxylase: GGCX.
- L-Histidine <=> Histamine. L-Histidine <=> Histamine + CO2 (R01167, EC 4.1.1.22). Catalysed by histidine decarboxylase: HDC (117348715).
- 2-Oxoglutarate <=> Succinyl-CoA. 2-Oxoglutarate + CoA + NAD+ <=> Succinyl-CoA + CO2 + NADH + H+ (R08549, EC 1.2.1.105). Catalysed by 2-oxoglutarate dehydrogenase E1 component: OGDHL (117359737), OGDH (117362146); dihydrolipoyl dehydrogenase: DLD; 2-oxoglutarate dehydrogenase E2 component (dihydrolipoamide succinyltransferase): DLST (117363421).
- L-Glutamate <=> L-Glutamyl 5-phosphate. ATP + L-Glutamate <=> ADP + L-Glutamyl 5-phosphate (R00239, EC 2.7.2.11). Catalysed by delta-1-pyrroline-5-carboxylate synthetase: ALDH18A1 (117359526).
- L-Glutamate <=> N-Acetyl-L-glutamate. Acetyl-CoA + L-Glutamate <=> CoA + N-Acetyl-L-glutamate (R00259, EC 2.3.1.1). Catalysed by N-acetylglutamate synthase: NAGS (117347677).
- Uroporphyrinogen I <=> Coproporphyrinogen I. Uroporphyrinogen I <=> Coproporphyrinogen I + 4 CO2 (R04972, EC 4.1.1.37). Catalysed by uroporphyrinogen decarboxylase: UROD.
- Coproporphyrinogen III <=> Coproporphyrin III. Coproporphyrinogen III + 3 Oxygen <=> Coproporphyrin III + 3 Hydrogen peroxide (R04178, EC 1.3.3.15). Catalysed by protoporphyrinogen/coproporphyrinogen III oxidase: PPOX.
- Heme <=> Biliverdin. Heme + 3 [Reduced NADPH---hemoprotein reductase] + 3 Oxygen <=> Biliverdin + CO + Fe2+ + 3 [Oxidized NADPH---hemoprotein reductase] + 3 H2O (R00311, EC 1.14.14.18). Catalysed by heme oxygenase 1: HMOX1 (117355949); heme oxygenase 2: HMOX2 (117345657).
- Heme <=> Heme O. Heme + H2O + trans,trans-Farnesyl diphosphate <=> Heme O + Diphosphate (R07411, EC 2.5.1.141). Catalysed by heme o synthase: COX10 (117368380).
- Heme O <=> Heme A. Heme O + H2O + 2 Acceptor <=> Heme A + 2 Reduced acceptor (R07412, EC 1.17.99.9). Catalysed by heme a synthase: COX15 (117359891).
- 3-Phospho-D-glycerate <=> 3-Phospho-D-glyceroyl phosphate. ATP + 3-Phospho-D-glycerate <=> ADP + 3-Phospho-D-glyceroyl phosphate (R01512, EC 2.7.2.3). Catalysed by phosphoglycerate kinase: PGK1 (117361312).
- 3-Phospho-D-glycerate <=> 3-Phosphonooxypyruvate. 3-Phospho-D-glycerate + NAD+ <=> 3-Phosphonooxypyruvate + NADH + H+ (R01513, EC 1.1.1.95). Catalysed by D-3-phosphoglycerate dehydrogenase / 2-oxoglutarate reductase: PHGDH (117361486).
- L-Serine <=> Pyruvate. L-Serine <=> Pyruvate + Ammonia (R00220, EC 4.3.1.17, 4.3.1.19). Catalysed by L-serine/L-threonine ammonia-lyase: SDS (117365601), SDSL (117365750).
- L-Serine <=> O-Phospho-L-serine. O-Phospho-L-serine + H2O <=> L-Serine + Orthophosphate (R00582, EC 3.1.3.3). Catalysed by phosphoserine phosphatase: PSPH (117349324).
- O-Phospho-L-serine <=> 3-Phosphonooxypyruvate. O-Phospho-L-serine + 2-Oxoglutarate <=> 3-Phosphonooxypyruvate + L-Glutamate (R04173, EC 2.6.1.52). Catalysed by phosphoserine aminotransferase: PSAT1 (117366735).
- L-Serine <=> L-Cysteine. L-Serine + Hydrogen sulfide <=> L-Cysteine + H2O (R00891, EC 4.2.1.22). Catalysed by cystathionine beta-synthase: CBS (117359439).
- L-Serine <=> L-Cystathionine. L-Serine + L-Homocysteine <=> L-Cystathionine + H2O (R01290, EC 4.2.1.22). Catalysed by cystathionine beta-synthase: CBS.
- L-Cystathionine <=> L-Cysteine. L-Cystathionine + H2O <=> L-Cysteine + Ammonia + 2-Oxobutanoate (R01001, EC 4.4.1.1). Catalysed by cystathionine gamma-lyase: CTH (117346940).
- L-Cystathionine <=> L-Homocysteine. L-Cystathionine + H2O <=> L-Homocysteine + Ammonia + Pyruvate (R01286, EC 4.4.1.13). Catalysed by kynurenine---oxoglutarate transaminase / cysteine-S-conjugate beta-lyase / glutamine---phenylpyruvate transaminase: KYAT3 (117346481), KYAT1 (117368405).
- L-Homocysteine <=> L-Methionine. 5-Methyltetrahydrofolate + L-Homocysteine <=> Tetrahydrofolate + L-Methionine (R00946, EC 2.1.1.13). Catalysed by 5-methyltetrahydrofolate--homocysteine methyltransferase: MTR (117356505).
- 2-Oxo-5-methylthiopentanoic acid <=> Homomethionine. 2-Oxo-5-methylthiopentanoic acid + L-Amino acid <=> Homomethionine + 2-Oxo acid (R08622, EC 2.6.1.-). Catalysed by branched-chain amino acid aminotransferase: BCAT1, BCAT2.
- L-Homocysteine <=> L-Methionine. Betaine + L-Homocysteine <=> N,N-Dimethylglycine + L-Methionine (R02821, EC 2.1.1.5). Catalysed by betaine-homocysteine S-methyltransferase: 117353538.
- L-Homocysteine <=> L-Methionine. S-Methyl-L-methionine + L-Homocysteine <=> 2 L-Methionine (R11063, EC 2.1.1.10). Catalysed by homocysteine S-methyltransferase: 117362907.
- D-Glycerate <=> 2-Phospho-D-glycerate. D-Glycerate + ATP <=> 2-Phospho-D-glycerate + ADP (R08572, EC 2.7.1.165). Catalysed by glycerate 2-kinase: GLYCTK (117351076).
- 2-Phospho-D-glycerate <=> Phosphoenolpyruvate. 2-Phospho-D-glycerate <=> Phosphoenolpyruvate + H2O (R00658, EC 4.2.1.11). Catalysed by enolase 1/2/3: ENO1 (117349165), ENO2 (117350142), ENO3 (117350209); enolase 4: ENO4 (117359813).
- 2-Phospho-D-glycerate <=> 3-Phospho-D-glycerate (R01518, EC 5.4.2.11). Catalysed by 2,3-bisphosphoglycerate-dependent phosphoglycerate mutase: PGAM1 (117359912), PGAM2 (117363097); bisphosphoglycerate/phosphoglycerate mutase: BPGM (117364109).
- Ammonia <=> L-Glutamine. L-Glutamine + H2O <=> L-Glutamate + Ammonia (R00256, EC 3.5.1.2, 6.3.5.5). Catalysed by glutaminase: GLS2 (117356595), GLS (117360525); carbamoyl-phosphate synthase / aspartate carbamoyltransferase / dihydroorotase: CAD.
- L-Proline <=> (S)-1-Pyrroline-5-carboxylate. L-Proline + NAD+ <=> (S)-1-Pyrroline-5-carboxylate + NADH + H+ (R01248, EC 1.5.1.2). Catalysed by pyrroline-5-carboxylate reductase: 117348842, PYCR3 (117355214).
- L-Proline <=> (S)-1-Pyrroline-5-carboxylate. L-Proline + NADP+ <=> (S)-1-Pyrroline-5-carboxylate + NADPH + H+ (R01251, EC 1.5.1.2). Catalysed by pyrroline-5-carboxylate reductase: 117348842, PYCR3.
- L-Proline <=> (S)-1-Pyrroline-5-carboxylate. L-Proline + Quinone <=> (S)-1-Pyrroline-5-carboxylate + Hydroquinone (R01253, EC 1.5.5.2). Catalysed by proline dehydrogenase: PRODH (117364804).
- ATP + Glycerol <=> ADP + sn-Glycerol 3-phosphate (R00847, EC 2.7.1.30). Catalysed by glycerol kinase: GK (117362437).
- ATP + Glycerone <=> ADP + Glycerone phosphate (R01011, EC 2.7.1.29). Catalysed by triose/dihydroxyacetone kinase / FAD-AMP lyase (cyclizing): TKFC (117352016).
- ADP <=> ATP. ATP + H2O <=> ADP + Orthophosphate (R00086, EC 3.6.1.15, 3.6.1.5, 3.6.1.-). Catalysed by adenosinetriphosphatase: ENTPD2 (117367421); apyrase: ENTPD3 (117353762), ENTPD1 (117359320), ENTPD8 (117368280); nucleoside-triphosphatase: NTPCR (117369414).
- ATP + 1-Acylglycerol <=> ADP + 1-Acyl-sn-glycerol 3-phosphate (R02757, EC 2.7.1.94). Catalysed by acylglycerol kinase: AGK (117366687).
- Links 1-Acylglycerol and Glycerol. 1-Acylglycerol + H2O <=> Glycerol + Fatty acid (R01351, EC 3.1.1.23). Catalysed by acylglycerol lipase: MGLL (117351311); abhydrolase domain-containing protein 16A: ABHD16A (117346623).
- Links Glycerol and D-Glyceraldehyde. Glycerol + NAD+ <=> D-Glyceraldehyde + NADH + H+ (R01036, EC 1.1.1.21). Catalysed by aldehyde reductase: 117363273.
- Links D-Glyceraldehyde and D-Glycerate. D-Glyceraldehyde + NAD+ + H2O <=> D-Glycerate + NADH + H+ (R01752, EC 1.2.1.3). Catalysed by aldehyde dehydrogenase (NAD+): ALDH3A2, ALDH2, ALDH16A1; aldehyde dehydrogenase family 9 member A1: ALDH9A1; aldehyde dehydrogenase family 7 member A1: ALDH7A1.
- Links Glycerol and Triacylglycerol. Glycerol + Fatty acid <=> Triacylglycerol (R01350, EC 3.1.1.34). Catalysed by lipoprotein lipase: LPL (117346328).
- Links Triacylglycerol and 1,2-Diacyl-sn-glycerol. Triacylglycerol + H2O <=> 1,2-Diacyl-sn-glycerol + Fatty acid (R02250, EC 3.1.1.3). Catalysed by bile salt-stimulated lipase: CEL (117367925); patatin-like phospholipase domain-containing protein 3: 117364188; pancreatic lipase-related protein 1: 117359555; patatin-like phospholipase domain-containing protein 2: PNPLA2 (117352088); hepatic triacylglycerol lipase: LIPC (117347947); endothelial lipase: LIPG (117355712).
- 1,2-Diacyl-sn-glycerol <=> Phosphatidate. Phosphatidate + H2O <=> 1,2-Diacyl-sn-glycerol + Orthophosphate (R02239, EC 3.1.3.4). Catalysed by phospholipid phosphatase: PLPP3 (117346696), 117349984, PLPP1 (117354204), PLPP2 (117366062); phosphatidate phosphatase LPIN: LPIN3 (117345628), LPIN2 (117355433), LPIN1 (117357377); diacylglycerol diphosphate phosphatase / phosphatidate phosphatase: PLPP4 (117359767), PLPP5 (117362740).
- Phosphatidylserine <=> Phosphatidylethanolamine. Phosphatidylserine <=> Phosphatidylethanolamine + CO2 (R02055, EC 4.1.1.65). Catalysed by phosphatidylserine decarboxylase: 117361593, PISD (117366056).
- Phosphatidylethanolamine <=> Phosphatidate. Phosphatidylethanolamine + H2O <=> Ethanolamine + Phosphatidate (R02051, EC 3.1.4.4). Catalysed by phospholipase D1/2: PLD2 (117350187), PLD1 (117366831); phospholipase D3/4: PLD4 (117364140), 117366146, PLD3 (117366209).
- Phosphatidate <=> CDP-diacylglycerol. CTP + Phosphatidate <=> Diphosphate + CDP-diacylglycerol (R01799, EC 2.7.7.41). Catalysed by phosphatidate cytidylyltransferase: CDS1 (117345659), CDS2 (117362493).
- Phosphatidylcholine <=> Phosphatidate. Phosphatidylcholine + H2O <=> Phosphatidate + Choline (R01310, EC 3.1.4.4). Catalysed by phospholipase D1/2: PLD2, PLD1; phospholipase D3/4: PLD4, 117366146, PLD3.
- Phosphatidate <=> 1-Acyl-sn-glycerol 3-phosphate. Phosphatidate + CoA <=> 1-Acyl-sn-glycerol 3-phosphate + Acyl-CoA (R02241, EC 2.3.1.51). Catalysed by lysophosphatidate acyltransferase: AGPAT1 (117346569), AGPAT2 (117367708); lysocardiolipin and lysophospholipid acyltransferase: LCLAT1 (117357455); lysophospholipid acyltransferase 1/2: MBOAT1 (117355663), MBOAT2 (117356934), 117364569; lysophosphatidic acid acyltransferase / lysophosphatidylinositol acyltransferase: AGPAT4 (117358244), AGPAT3 (117359364); lysophosphatidiate acyltransferase: AGPAT5 (117357419).
- 1,2-Diacyl-sn-glycerol <=> Phosphatidate. ATP + 1,2-Diacyl-sn-glycerol <=> ADP + Phosphatidate (R02240, EC 2.7.1.107). Catalysed by diacylglycerol kinase (ATP): DGKZ (117352170), DGKB (117354105), DGKA (117356978), DGKK (117361310), DGKH (117362140), DGKI (117366415), DGKD (117367307), DGKE (117368346).
- Links Triacylglycerol and 1,2-Diacyl-sn-glycerol. Triacylglycerol + CoA <=> 1,2-Diacyl-sn-glycerol + Acyl-CoA (R02251, EC 2.3.1.20). Catalysed by diacylglycerol O-acyltransferase 1: 117350610, DGAT1 (117355060); diacylglycerol O-acyltransferase 2: MOGAT3 (117350625), DGAT2 (117363001), 117366878.
- Phosphatidylcholine <=> (9Z,12Z,15Z)-Octadecatrienoic acid. Phosphatidylcholine + H2O <=> 1-Acyl-sn-glycero-3-phosphocholine + (9Z,12Z,15Z)-Octadecatrienoic acid (R07859, EC 3.1.1.4). Catalysed by secretory phospholipase A2: 117348835, 117349219, 117349220, 117349233, 117349390, PLA2G12B (117358818), PLA2G1B (117359943), PLA2G3 (117364476), PLA2G12A (117365576), PLA2G10 (117368997); phospholipase B1, membrane-associated: PLB1 (117357292), 117364262; cytosolic phospholipase A2: PLA2G4C (117349904), PLA2G4D (117363476), 117363950, PLA2G4F (117364044), PLA2G4A (117367825); calcium-independent phospholipase A2: PLA2G6 (117353524); HRAS-like suppressor 3: 117364525, 117365189, 117366149.
- Phosphatidylcholine <=> (9Z,12Z,15Z)-Octadecatrienoic acid. Phosphatidylcholine + H2O <=> 2-Acyl-sn-glycero-3-phosphocholine + (9Z,12Z,15Z)-Octadecatrienoic acid (R07860, EC 3.1.1.32). Catalysed by HRAS-like suppressor 3: 117364525, 117365189, 117366149.
- Phosphatidylethanolamine <=> 1,2-Diacyl-sn-glycerol. Phosphatidylethanolamine + H2O <=> 1,2-Diacyl-sn-glycerol + Ethanolamine phosphate (R02052, EC 3.1.4.62). Catalysed by sphingomyelin synthase / ceramide phosphoethanolamine synthase / phosphatidylethanolamine phospholipase C: SGMS1 (117359324), SGMS2 (117365694); ceramide phosphoethanolamine synthase / phosphatidylethanolamine phospholipase C: SAMD8 (117359035).
- Phosphatidylethanolamine <=> Phosphatidyl-N-methylethanolamine. S-Adenosyl-L-methionine + Phosphatidylethanolamine <=> S-Adenosyl-L-homocysteine + Phosphatidyl-N-methylethanolamine (R02056, EC 2.1.1.17). Catalysed by phosphatidylethanolamine/phosphatidyl-N-methylethanolamine N-methyltransferase: PEMT (117345789).
- Phosphatidyl-N-methylethanolamine <=> Phosphatidyl-N-dimethylethanolamine. S-Adenosyl-L-methionine + Phosphatidyl-N-methylethanolamine <=> S-Adenosyl-L-homocysteine + Phosphatidyl-N-dimethylethanolamine (R03424, EC 2.1.1.71). Catalysed by phosphatidylethanolamine/phosphatidyl-N-methylethanolamine N-methyltransferase: PEMT.
- Phosphatidyl-N-dimethylethanolamine <=> Phosphatidylcholine. S-Adenosyl-L-methionine + Phosphatidyl-N-dimethylethanolamine <=> S-Adenosyl-L-homocysteine + Phosphatidylcholine (R01320, EC 2.1.1.71). Catalysed by phosphatidylethanolamine/phosphatidyl-N-methylethanolamine N-methyltransferase: PEMT.
- Phosphatidylethanolamine <=> 1,2-Diacyl-sn-glycerol. CDP-ethanolamine + 1,2-Diacyl-sn-glycerol <=> CMP + Phosphatidylethanolamine (R02057, EC 2.7.8.1). Catalysed by ethanolaminephosphotransferase: 117355540, SELENOI (117356876); choline/ethanolamine phosphotransferase: CEPT1 (117347619).
- Phosphatidylserine <=> Phosphatidylethanolamine. Phosphatidylethanolamine + L-Serine <=> Phosphatidylserine + Ethanolamine (R07376, EC 2.7.8.29). Catalysed by phosphatidylserine synthase 2: PTDSS2 (117352031).
- ADP <=> ATP. ATP + NDP <=> ADP + Nucleoside triphosphate (R00331, EC 2.7.4.6). Catalysed by nucleoside-diphosphate kinase: NME3 (117345797), NME4 (117345863), 117353652, NME7 (117359382), 117360496, NME6 (117366580), 117368305; adenylate/nucleoside-diphosphate kinase: AK9 (117356694).
- L-Ornithine <=> L-Glutamate 5-semialdehyde. L-Ornithine + 2-Oxoglutarate <=> L-Glutamate 5-semialdehyde + L-Glutamate (R00667, EC 2.6.1.13). Catalysed by ornithine--oxo-acid transaminase: 117354789, 117354790.
- L-Glutamate 5-semialdehyde <=> L-Glutamyl 5-phosphate. L-Glutamate 5-semialdehyde + Orthophosphate + NADP+ <=> L-Glutamyl 5-phosphate + NADPH + H+ (R03313, EC 1.2.1.41). Catalysed by delta-1-pyrroline-5-carboxylate synthetase: ALDH18A1.
- L-Ornithine <=> Putrescine. L-Ornithine <=> Putrescine + CO2 (R00670, EC 4.1.1.17). Catalysed by ornithine decarboxylase: ODC1 (117357587).
- N-Methylputrescine <=> 1-Methylpyrrolinium. N-Methylputrescine + Oxygen + H+ <=> 1-Methylpyrrolinium + Hydrogen peroxide + Ammonia (R04027, EC 1.4.3.21). Catalysed by primary-amine oxidase: 117347623, 117347801.
- S-Adenosylmethioninamine + Putrescine <=> Spermidine. S-Adenosylmethioninamine + Putrescine <=> 5'-Methylthioadenosine + Spermidine (R01920, EC 2.5.1.16). Catalysed by spermidine synthase: SRM (117349146).
- sn-Glycerol 3-phosphate <=> Glycerone phosphate. sn-Glycerol 3-phosphate + NAD+ <=> Glycerone phosphate + NADH + H+ (R00842, EC 1.1.1.8). Catalysed by glycerol-3-phosphate dehydrogenase (NAD+): GPD1L (117353780), GPD1 (117357905), 117361138.
- sn-Glycerol 3-phosphate <=> Glycerone phosphate. sn-Glycerol 3-phosphate + FAD <=> Glycerone phosphate + FADH2 (R00848, EC 1.1.5.3). Catalysed by glycerol-3-phosphate dehydrogenase: GPD2 (117360302).
- sn-Glycerol 3-phosphate <=> 1-Acyl-sn-glycerol 3-phosphate. sn-Glycerol 3-phosphate + Acyl-CoA <=> 1-Acyl-sn-glycerol 3-phosphate + CoA (R00851, EC 2.3.1.15). Catalysed by glycerol-3-phosphate O-acyltransferase 1/2: GPAM (117358637), GPAT2 (117361891); glycerol-3-phosphate O-acyltransferase 3/4: GPAT4 (117362863), GPAT3 (117369314).
- D-Ribulose 5-phosphate <=> D-Xylulose 5-phosphate (R01529, EC 5.1.3.1). Catalysed by ribulose-phosphate 3-epimerase: RPE (117360472).
- 4-Hydroxy-3-polyprenylbenzoate <=> 3,4-Dihydroxy-5-polyprenylbenzoate. 4-Hydroxy-3-polyprenylbenzoate + 2 Reduced [2Fe-2S] ferredoxin + Oxygen + 2 H+ <=> 3,4-Dihydroxy-5-polyprenylbenzoate + 2 Oxidized [2Fe-2S] ferredoxin + H2O (R08770, EC 1.14.15.45). Catalysed by 4-hydroxy-3-polyprenylbenzoate 5-hydroxylase / 2-methoxy-6-polyprenylphenol 4-hydroxylase: COQ6 (117363747).
- 3,4-Dihydroxy-5-polyprenylbenzoate <=> 3-Methoxy-4-hydroxy-5-polyprenylbenzoate. 3,4-Dihydroxy-5-polyprenylbenzoate + S-Adenosyl-L-methionine <=> 3-Methoxy-4-hydroxy-5-polyprenylbenzoate + S-Adenosyl-L-homocysteine (R08771, EC 2.1.1.114). Catalysed by polyprenyldihydroxybenzoate methyltransferase / 3-demethylubiquinol 3-O-methyltransferase: COQ3 (117358102).
- 3-Methoxy-4-hydroxy-5-polyprenylbenzoate <=> 2-Polyprenyl-6-methoxyphenol. 3-Methoxy-4-hydroxy-5-polyprenylbenzoate <=> 2-Polyprenyl-6-methoxyphenol + CO2 (R08772, EC 4.1.1.130). Catalysed by 4-hydroxy-3-methoxy-5-polyprenylbenzoate decarboxylase: COQ4 (117367973).
- 2-Polyprenyl-6-methoxyphenol <=> 2-Polyprenyl-6-methoxy-1,4-benzoquinone. 2-Polyprenyl-6-methoxyphenol + Oxygen <=> 2-Polyprenyl-6-methoxy-1,4-benzoquinone + H2O (R08773, EC 1.14.13.-). Catalysed by 4-hydroxy-3-polyprenylbenzoate 5-hydroxylase / 2-methoxy-6-polyprenylphenol 4-hydroxylase: COQ6.
- 2-Polyprenyl-6-methoxy-1,4-benzoquinone <=> 2-Polyprenyl-3-methyl-6-methoxy-1,4-benzoquinone. 2-Polyprenyl-6-methoxy-1,4-benzoquinone + S-Adenosyl-L-methionine <=> 2-Polyprenyl-3-methyl-6-methoxy-1,4-benzoquinone + S-Adenosyl-L-homocysteine (R08774). Catalysed by 2-methoxy-6-polyprenyl-1,4-benzoquinol methylase: COQ5.
- 2-Polyprenyl-3-methyl-6-methoxy-1,4-benzoquinone <=> 2-Polyprenyl-3-methyl-5-hydroxy-6-methoxy-1,4-benzoquinone. 2-Polyprenyl-3-methyl-6-methoxy-1,4-benzoquinone + Reduced acceptor + Oxygen <=> 2-Polyprenyl-3-methyl-5-hydroxy-6-methoxy-1,4-benzoquinone + Acceptor + H2O (R08775, EC 1.14.13.-). Catalysed by 3-demethoxyubiquinol 3-hydroxylase: COQ7.
- 2-Polyprenyl-3-methyl-5-hydroxy-6-methoxy-1,4-benzoquinone <=> Ubiquinone. 2-Polyprenyl-3-methyl-5-hydroxy-6-methoxy-1,4-benzoquinone + S-Adenosyl-L-methionine <=> Ubiquinone + S-Adenosyl-L-homocysteine (R08781, EC 2.1.1.64). Catalysed by polyprenyldihydroxybenzoate methyltransferase / 3-demethylubiquinol 3-O-methyltransferase: COQ3.
- 2-Polyprenyl-3-methyl-6-methoxy-1,4-benzoquinone <=> 2-Polyprenyl-3-methyl-5-hydroxy-6-methoxy-1,4-benzoquinone. 2-Polyprenyl-3-methyl-6-methoxy-1,4-benzoquinone + NADH + Oxygen <=> 2-Polyprenyl-3-methyl-5-hydroxy-6-methoxy-1,4-benzoquinone + NAD+ + H2O (R13408, EC 1.14.13.253). Catalysed by 3-demethoxyubiquinone 3-hydroxylase (NADH): COQ7.
- D-Fructose 6-phosphate <=> D-Fructose 1,6-bisphosphate. ATP + D-Fructose 6-phosphate <=> ADP + D-Fructose 1,6-bisphosphate (R00756, EC 2.7.1.11). Catalysed by 6-phosphofructokinase 1: PFKP (117354291), 117356327.
- D-Fructose 1,6-bisphosphate <=> Glycerone phosphate + D-Glyceraldehyde 3-phosphate (R01068, EC 4.1.2.13). Catalysed by fructose-bisphosphate aldolase, class I: ALDOB (117348573), ALDOC (117348734), ALDOA (117360833).
- D-Glyceraldehyde 3-phosphate <=> Glycerone phosphate (R01015, EC 5.3.1.1). Catalysed by triosephosphate isomerase (TIM): TPI1 (117350144).
- D-Glyceraldehyde 3-phosphate <=> 3-Phospho-D-glyceroyl phosphate. D-Glyceraldehyde 3-phosphate + Orthophosphate + NAD+ <=> 3-Phospho-D-glyceroyl phosphate + NADH + H+ (R01061, EC 1.2.1.12). Catalysed by glyceraldehyde 3-phosphate dehydrogenase (phosphorylating): GAPDH (117349990); glyceraldehyde-3-phosphate dehydrogenase (phosphorylating), spermatogenic: GAPDHS (117369339).
- D-Glyceraldehyde 3-phosphate + D-Fructose 6-phosphate <=> D-Erythrose 4-phosphate + D-Xylulose 5-phosphate. D-Fructose 6-phosphate + D-Glyceraldehyde 3-phosphate <=> D-Erythrose 4-phosphate + D-Xylulose 5-phosphate (R01067, EC 2.2.1.1). Catalysed by transketolase: TKTL1 (117349176), TKT (117351208).
- D-Glyceraldehyde 3-phosphate + Sedoheptulose 7-phosphate <=> D-Xylulose 5-phosphate + D-Ribose 5-phosphate. Sedoheptulose 7-phosphate + D-Glyceraldehyde 3-phosphate <=> D-Ribose 5-phosphate + D-Xylulose 5-phosphate (R01641, EC 2.2.1.1). Catalysed by transketolase: TKTL1, TKT.
- D-Ribose 5-phosphate <=> 5-Phospho-alpha-D-ribose 1-diphosphate. ATP + D-Ribose 5-phosphate <=> AMP + 5-Phospho-alpha-D-ribose 1-diphosphate (R01049, EC 2.7.6.1). Catalysed by ribose-phosphate pyrophosphokinase: PRPS1 (117360843), PRPS2 (117362809).
- D-Ribose 5-phosphate <=> D-Ribulose 5-phosphate (R01056, EC 5.3.1.6). Catalysed by ribose 5-phosphate isomerase A: RPIA (117363858).
- D-Glyceraldehyde 3-phosphate + Sedoheptulose 7-phosphate <=> D-Erythrose 4-phosphate + D-Fructose 6-phosphate. Sedoheptulose 7-phosphate + D-Glyceraldehyde 3-phosphate <=> D-Erythrose 4-phosphate + D-Fructose 6-phosphate (R08575, EC 2.2.1.2). Catalysed by transaldolase: TALDO1 (117352307).
- D-Fructose 6-phosphate <=> D-Fructose 1,6-bisphosphate. D-Fructose 1,6-bisphosphate + H2O <=> D-Fructose 6-phosphate + Orthophosphate (R00762, EC 3.1.3.11). Catalysed by fructose-1,6-bisphosphatase I: 117351804, 117352024.
- L-2-Aminoadipate <=> 2-Oxoadipate. L-2-Aminoadipate + 2-Oxoglutarate <=> 2-Oxoadipate + L-Glutamate (R01939, EC 2.6.1.39). Catalysed by kynurenine/2-aminoadipate aminotransferase: AADAT (117359515).

The pathway described above: Biosynthesis of secondary metabolites - Geotrypetes seraphini (Gaboon caecilian)
KEGG pathway gsh01110
